Pathway: DNA replication - Pseudomonas aeruginosa PA1R
KEGG pathway paer03030
Organism: Pseudomonas aeruginosa PA1R (Prokaryotes > Bacteria > other Gammaproteobacteria > Pseudomonas)
The steps and any description are KEGG's general ones. This genome's genes are matched to them by orthology.
Class: Genetic Information Processing > Replication and repair

## Genes
- PA1R_gp1062: DNA polymerase III epsilon subunit [K02342; EC 2.7.7.7]
- PA1R_gp5441: DNA polymerase III epsilon subunit [K02342; EC 2.7.7.7]
- PA1R_gp1457: DNA polymerase III alpha subunit [K02337; EC 2.7.7.7]
- PA1R_gp5114: DNA polymerase III subunits gamma and tau [K02343; EC 2.7.7.7]
- PA1R_gp0794: DNA polymerase III delta prime subunit [K02341; EC 2.7.7.7]
- PA1R_gp1880: DNA polymerase III delta subunit [K02340; EC 2.7.7.7]
- PA1R_gp1726: DNA polymerase III chi subunit [K02339; EC 2.7.7.7]
- PA1R_gp3513: DNA polymerase III beta subunit [K02338; EC 2.7.7.7]
- PA1R_gp1713: DNA helicase [K02314; EC 5.6.2.3]
- PA1R_gp2853: Replicative DNA helicase [K02314; EC 5.6.2.3]
- PA1R_gp4583: Replicative DNA helicase [K02314; EC 5.6.2.3]
- PA1R_gp4088: DNA primase [K02316; EC 2.7.7.101]
- PA1R_gp2123: Single-stranded DNA-binding protein [K03111]
- PA1R_gp4571: Single-stranded DNA-binding protein [K03111]
- PA1R_gp5440: Ribonuclease HI [K03469; EC 3.1.26.4]
- PA1R_gp1459: Ribonuclease HII [K03470; EC 3.1.26.4]
- PA1R_gp3427: DNA polymerase I [K02335; EC 2.7.7.7]
- PA1R_gp5111: DNA ligase [K01972; EC 6.5.1.2]
